# Cardiolipin Biosynthesis CL(a-13:0/i-15:0/20:0/22:0) (PW406502)

Organism: Homo sapiens
Category: Metabolic

## Reactions among these elements
1. Dihydroxyacetone phosphate + NADH => Glycerol 3-phosphate + NAD; enzyme: Glycerol-3-phosphate dehydrogenase [NAD(+)], cytoplasmic (GPD1)
2. Anteisotridecanoyl-CoA + Glycerol 3-phosphate => Coenzyme A + LysoPA(a-13:0/0:0); enzyme: Glycerol-3-phosphate acyltransferase (GPAM)
3. LysoPA(a-13:0/0:0) + Isopentadecanoyl-CoA => PA(a-13:0/i-15:0) + Coenzyme A; enzyme: 1-Acyl-sn-glycerol-3-phosphate acyltransferase epsilon (AGPAT5)
4. Cytidine triphosphate + PA(a-13:0/i-15:0) => Pyrophosphate + CDP-DG(a-13:0/i-15:0); enzyme: Phosphatidate cytidylyltransferase 2 (CDS2)
5. CDP-DG(a-13:0/i-15:0) + Glycerol 3-phosphate => PGP(a-13:0/i-15:0) + Cytidine monophosphate; enzyme: CDP-diacylglycerol--glycerol-3-phosphate 3-phosphatidyltransferase, mitochondrial (PGS1)

## Proteins
Glycerol-3-phosphate dehydrogenase [NAD(+)], cytoplasmic (GPD1, P21695); 1-Acyl-sn-glycerol-3-phosphate acyltransferase epsilon (AGPAT5, Q9NUQ2); Phosphatidate cytidylyltransferase 2 (CDS2, O95674); CDP-diacylglycerol--glycerol-3-phosphate 3-phosphatidyltransferase, mitochondrial (PGS1, Q32NB8); Phosphatidylglycerophosphatase and protein-tyrosine phosphatase 1 (PTPMT1, Q8WUK0); Cardiolipin synthase (CRLS1, Q9UJA2); Glycerol-3-phosphate acyltransferase

## Genes in the diagram
GPAM

## Metabolites
Anteisotridecanoyl-CoA; CDP-DG(20:0/22:0); CDP-DG(a-13:0/i-15:0); Coenzyme A; Cytidine monophosphate; Cytidine triphosphate; Dihydroxyacetone phosphate; Glycerol 3-phosphate; Hydrogen Ion; Isopentadecanoyl-CoA; LysoPA(a-13:0/0:0); NAD; NADH; PA(a-13:0/i-15:0); PG(16:0/16:0); PGP(a-13:0/i-15:0); Phosphate; Pyrophosphate; Water

## Description
Cardiolipin (CL) is an important component of the inner mitochondrial membrane where it constitutes about 20% of the total lipid composition. It is essential for the optimal function of numerous enzymes that are involved in mitochondrial energy metabolism (Wikipedia). Cardiolipin biosynthesis occurs mainly in the mitochondria, but there also exists an alternative synthesis route for CDP-diacylglycerol that takes place in the endoplasmic reticulum. This second route may supplement this pathway. All membrane-localized enzymes are coloured dark green in the image. First, dihydroxyacetone phosphate (or glycerone phosphate) from glycolysis is used by the cytosolic enzyme glycerol-3-phosphate dehydrogenase [NAD(+)] to synthesize sn-glycerol 3-phosphate. Second, the mitochondrial outer membrane enzyme glycerol-3-phosphate acyltransferase esterifies an acyl-group to the sn-1 position of sn-glycerol 3-phosphate to form 1-acyl-sn-glycerol 3-phosphate (lysophosphatidic acid or LPA). Third, the enzyme 1-acyl-sn-glycerol-3-phosphate acyltransferase converts LPA into phosphatidic acid (PA or 1,2-diacyl-sn-glycerol 3-phosphate) by esterifying an acyl-group to the sn-2 position of the glycerol backbone. PA is then transferred to the inner mitochondrial membrane to continue cardiolipin synthesis. Fourth, magnesium-dependent phosphatidate cytidylyltransferase catalyzes the conversion of PA into CDP-diacylglycerol. Fifth, CDP-diacylglycerol--glycerol-3-phosphate 3-phosphatidyltransferase synthesizes phosphatidylglycerophosphate (PGP). Sixth, phosphatidylglycerophosphatase and protein-tyrosine phosphatase dephosphorylates PGP to form phosphatidylglycerol (PG). Last, cardiolipin synthase catalyzes the synthesis of cardiolipin by transferring a phosphatidyl group from a second CDP-diacylglycerol to PG. It requires a divalent metal cation cofactor.

## References
PMID 16678169, PMID 21173190, PMID 22409430, PMID 18238778, PMID 16460752